A KEGG organism pathway
Organism: Caloramator sp. Dgby_cultured_2 (Prokaryotes > Bacteria > Clostridia > Caloramator)
Derived from the reference map by orthology, which does not show that the pathway is active here.

Reactions
* Hexanoyl-CoA => trans-Hex-2-enoyl-CoA. Hexanoyl-CoA + FAD <=> trans-Hex-2-enoyl-CoA + FADH2 (R04751, EC 1.3.8.1). Catalysed by butyryl-CoA dehydrogenase: PWK10_11550.
* Butanoyl-CoA => Crotonoyl-CoA. Butanoyl-CoA + FAD <=> FADH2 + Crotonoyl-CoA (R01175, EC 1.3.8.1). Catalysed by butyryl-CoA dehydrogenase: PWK10_11550.
* Primary alcohol <=> Aldehyde. Primary alcohol + NAD+ <=> Aldehyde + NADH + H+ (R00623, EC 1.1.1.1). Catalysed by acetaldehyde dehydrogenase / alcohol dehydrogenase: adhE (PWK10_12690).

Name of this pathway: Fatty acid degradation - Caloramator sp. Dgby_cultured_2
KEGG pathway cald00071
Class: Metabolism > Lipid metabolism
